SRR9220356.asm1 (Gibbons-Lab/2021_microbiome_course_data): Purine metabolism (De novo)
Organism: an organism or community that the file does not name
3 reactions and 4 genes.
The model file names no subsystems; reactions are grouped by the subsystem or pathway that their identifiers have in BiGG, VMH, KEGG or MetaCyc, so a group may be only a fragment of its pathway.

- ATP + Glycine + 5-Phospho-beta-D-ribosylamine <=> ADP + N1-(5-Phospho-D-ribosyl)glycinamide + H+ + Phosphate in the cytosol. Phosphoribosylamine---glycine ligase (EC 6.3.4.13), encoded by k141_96_26.
- ATP + 2-(Formamido)-N1-(5-phospho-D-ribosyl)acetamidine => ADP + 5-amino-1-(5-phospho-D-ribosyl)imidazole + Phosphate + H+ in the cytosol. Phosphoribosylformylglycinamidine cyclo-ligase (EC 6.3.3.1), encoded by k141_87_108.
- 5-amino-1-(5-phospho-D-ribosyl)imidazole + ATP + CO2 + H2O => 5-amino-1-(5-phospho-D-ribosyl)imidazole-4-carboxylate + ADP + 2 H+ + Phosphate in the cytosol. Phosphoribosylaminoimidazole carboxylase  ATP dependent, encoded by k141_98_20 and k141_98_21.